2702.94 (emmamglass/Gardnerella_Pangenome): Carbon fixation in photosynthetic organisms
Organism: Gardnerella vaginalis
3 reactions and 3 genes.
The model file names no subsystems; reactions are grouped by the subsystem or pathway that their identifiers have in BiGG, VMH, KEGG or MetaCyc, so a group may be only a fragment of its pathway.
The model names genes by KEGG entries, such as sij:SCIP_0664. These are probably homologs, not this organism's own genes.

1. Transketolase, Putative (rxn31366_c), EC 2.2.1.1
   D-fructose-6-phosphate + Glyceraldehyde3-phosphate <-> D-Erythrose4-phosphate + D-Xylulose5-phosphate  (cytosol)
   Genes: sij:SCIP_0664

2. Sedoheptulose 1,7-Bisphosphate D-Glyceraldehyde-3-Phosphate-Lyase (rxn31868_c), EC 4.1.2.-, 4.1.2.13
   Glycerone-phosphate + D-Erythrose4-phosphate <-> Sedoheptulose 1,7-bisphosphate  (cytosol)
   Genes: bla:BLA_0119

3. D-fructose-6-phosphate D-erythrose-4-phosphate-lyase (adding phosphate, acetyl-phosphate-forming) (rxn15060_c), EC 4.1.2.22
   6-O-phosphonato-beta-D-fructofuranose + Phosphate -> H2O + Acetylphosphate + D-Erythrose4-phosphate  (cytosol)
   Genes: bado:BBMN23_0806